Path2Models BMID000000140709: genome-scale metabolic model of Ochrobactrum anthropi (strain ATCC 49188 / DSM 6882 / NCTC 12168)
Generated automatically from KEGG and MetaCyc with the SuBliMinaL Toolbox for the Path2Models project (PMID 24180668). The file also holds 1982 placeholder transport steps without genes, one for each metabolite, which are not listed.

The model has 2103 reactions, 3904 metabolites and 1790 genes. Metabolites by compartment: intracellular 1936, extracellular 1935, biomass 33.
The model assigns no subsystems; reactions are grouped by the KEGG pathway of their KEGG reaction, so a group may be only a fragment of its pathway. Arrows are two-way because the pipeline did not curate directions.

Subsystems (reactions, genes):
- Reactions with no subsystem: 775, 584
- Purine metabolism: 94, 125
- Arginine and proline metabolism: 67, 138
- Pyrimidine metabolism: 64, 76
- Porphyrin and chlorophyll metabolism: 57, 70
- Pyruvate metabolism: 46, 95
- Glycine, serine and threonine metabolism: 45, 82
- Fatty acid biosynthesis: 44, 23
- Glycolysis / Gluconeogenesis: 42, 95
- Cysteine and methionine metabolism: 40, 48
- Glyoxylate and dicarboxylate metabolism: 38, 84
- Valine, leucine and isoleucine degradation: 35, 49
- Amino sugar and nucleotide sugar metabolism: 33, 49
- Carbon fixation pathways in prokaryotes: 33, 81
- Alanine, aspartate and glutamate metabolism: 33, 68
- Methane metabolism: 32, 82
- Pentose phosphate pathway: 32, 56
- Phenylalanine, tyrosine and tryptophan biosynthesis: 31, 45
- Fatty acid degradation: 30, 52
- Folate biosynthesis: 28, 27
- One carbon pool by folate: 27, 22
- Nicotinate and nicotinamide metabolism: 27, 31
- Citrate cycle (TCA cycle): 26, 49
- Glycerophospholipid metabolism: 26, 38
- Aminoacyl-tRNA biosynthesis: 26, 54
- Propanoate metabolism: 25, 44
- Nitrogen metabolism: 24, 50
- Valine, leucine and isoleucine biosynthesis: 24, 31
- Vitamin B6 metabolism: 24, 22
- Carbon fixation in photosynthetic organisms: 23, 51
- Butanoate metabolism: 23, 49
- Pantothenate and CoA biosynthesis: 23, 36
- Ubiquinone and other terpenoid-quinone biosynthesis: 21, 24
- Tryptophan metabolism: 20, 37
- Fatty acid elongation: 20, 19
- Histidine metabolism: 20, 47
- Phenylalanine metabolism: 20, 57
- Fructose and mannose metabolism: 19, 27
- Starch and sucrose metabolism: 16, 22
- Galactose metabolism: 16, 21
- Benzoate degradation: 16, 44
- Terpenoid backbone biosynthesis: 16, 19
- Lysine biosynthesis: 16, 36
- Biotin metabolism: 16, 21
- Inositol phosphate metabolism: 15, 22
- Glutathione metabolism: 15, 32
- beta-Alanine metabolism: 15, 25
- Biosynthesis of unsaturated fatty acids: 14, 19
- Lysine degradation: 14, 35
- Tyrosine metabolism: 14, 27
- Peptidoglycan biosynthesis: 14, 22
- Sulfur metabolism: 13, 18
- Thiamine metabolism: 13, 13
- Riboflavin metabolism: 13, 18
- Pentose and glucuronate interconversions: 12, 25
- Cyanoamino acid metabolism: 12, 12
- Selenocompound metabolism: 12, 17
- Lipopolysaccharide biosynthesis: 12, 15
- Glycerolipid metabolism: 12, 31
- Aminobenzoate degradation: 11, 14
- Chlorocyclohexane and chlorobenzene degradation: 11, 6
- Chloroalkane and chloroalkene degradation: 9, 15
- Streptomycin biosynthesis: 9, 25
- alpha-Linolenic acid metabolism: 9, 10
- Ascorbate and aldarate metabolism: 8, 18
- Styrene degradation: 8, 8
- Dioxin degradation: 8, 16
- Phosphonate and phosphinate metabolism: 7, 13
- Taurine and hypotaurine metabolism: 6, 18
- D-Glutamine and D-glutamate metabolism: 6, 29
- Naphthalene degradation: 6, 5
- Toluene degradation: 6, 9
- Lipoic acid metabolism: 6, 3
- Steroid degradation: 6, 0
- C5-Branched dibasic acid metabolism: 5, 11
- Tropane, piperidine and pyridine alkaloid biosynthesis: 5, 11
- Xylene degradation: 5, 14
- Polyketide sugar unit biosynthesis: 4, 15
- Synthesis and degradation of ketone bodies: 3, 8
- Glucosinolate biosynthesis: 3, 3
- Geraniol degradation: 3, 4
- Caprolactam degradation: 3, 10
- Polycyclic aromatic hydrocarbon degradation: 3, 6
- D-Arginine and D-ornithine metabolism: 3, 3
- D-Alanine metabolism: 3, 13
- Butirosin and neomycin biosynthesis: 3, 6
- Nitrotoluene degradation: 3, 1
- Limonene and pinene degradation: 3, 9
- Carotenoid biosynthesis: 3, 2
- Retinol metabolism: 3, 4
- Novobiocin biosynthesis: 2, 9
- Isoquinoline alkaloid biosynthesis: 2, 5
- Fluorobenzoate degradation: 2, 1
- Primary bile acid biosynthesis: 2, 2
- Ethylbenzene degradation: 2, 1
- Phenylpropanoid biosynthesis: 2, 1
- Penicillin and cephalosporin biosynthesis: 2, 2
- Atrazine degradation: 1, 12
- Benzoxazinoid biosynthesis: 1, 3
- Biosynthesis of vancomycin group antibiotics: 1, 4
- Tetracycline biosynthesis: 1, 4
- Aflatoxin biosynthesis: 1, 4
- Biosynthesis of type II polyketide products: 1, 3
- Ether lipid metabolism: 1, 1
- Arachidonic acid metabolism: 1, 2
- Zeatin biosynthesis: 1, 1
- Biosynthesis of ansamycins: 1, 4

Biomass reaction BIOMASS_REACTION: glycine + L-tyrosine zwitterion + L-aspartate(1-) + L-lysinium(1+) + L-threonine zwitterion + L-isoleucine zwitterion + L-leucine zwitterion + L-valine zwitterion + L-argininium(1+) + L-asparagine zwitterion + glutamate(1-) + L-glutamine zwitterion + L-proline + L-histidine zwitterion + L-alanine zwitterion + L-serine + L-cysteine zwitterion + L-methionine zwitterion + L-phenylalanine + L-tryptophan zwitterion + AMP + GMP(3-) + CMP + UMP(2-) + dAMP + dGMP(2-) + dCMP(2-) + dTMP + glycogen + ATP => ADP + phosphate + biomass